AGORA2 Staphylococcus aureus subsp aureus 21345: genome-scale metabolic model of Staphylococcus aureus subsp aureus 21345 (version 2.01)
AGORA2 reconstructs the metabolism of human-associated microbes: drafts from KBase/ModelSEED refined with the DEMETER pipeline (Heinken et al. 2023, PMID 36658342).

The model has 1395 reactions, 1166 metabolites and 808 genes. Metabolites by compartment: cytosol 991, extracellular space 175.

Subsystems (reactions, genes):
- Exchange/demand reaction: 192, 111
- Transport, extracellular: 185, 143
- Glycerophospholipid metabolism: 160, 21
- Fatty acid synthesis: 119, 9
- Cell wall biosynthesis: 74, 32
- Nucleotide interconversion: 67, 30
- Valine, leucine, and isoleucine metabolism: 34, 26
- Glycolysis/gluconeogenesis: 32, 32
- Ubiquinone and other terpenoid-quinone biosynthesis: 24, 11
- Folate metabolism: 24, 18
- Pyrimidine synthesis: 23, 14
- Citric acid cycle: 22, 23
- Arginine and proline metabolism: 22, 25
- Pyruvate metabolism: 22, 27
- Glycine, serine, alanine, and threonine metabolism: 22, 22
- Methionine and cysteine metabolism: 19, 20
- Pentose phosphate pathway: 19, 18
- Peptide metabolism: 18, 3
- Histidine metabolism: 17, 14
- Aminosugar metabolism: 13, 16
- Vitamin B2 metabolism: 13, 12
- Reactions with no subsystem: 13, 19
- Vitamin B12 metabolism: 11, 3
- CoA synthesis: 11, 10
- Purine synthesis: 11, 10
- Phenylalanine metabolism: 11, 11
- Purine catabolism: 10, 9
- Thiamine metabolism: 10, 9
- Heme synthesis: 10, 10
- Pyrimidine catabolism: 10, 4
- NAD metabolism: 10, 8
- Galactose metabolism: 9, 6
- Tryptophan metabolism: 9, 14
- Fatty acid oxidation: 9, 8
- Alanine and aspartate metabolism: 8, 8
- Lysine metabolism: 7, 8
- Urea cycle: 7, 6
- Glutamate metabolism: 7, 8
- Terpenoid backbone biosynthesis: 7, 5
- Glutathione metabolism: 6, 4
- Cholesterol metabolism: 6, 5
- Fructose and mannose metabolism: 6, 6
- Glyoxylate and dicarboxylate metabolism: 6, 8
- Propanoate metabolism: 5, 7
- Squalene and cholesterol synthesis: 5, 5
- Starch and sucrose metabolism: 5, 4
- Unassigned: 5, 4
- Beta-alanine metabolism: 4, 3
- Drug metabolism: 4, 3
- Butanoate metabolism: 4, 5
- Nucleotide salvage pathway: 4, 4
- Biotin metabolism: 4, 5
- Pentose and glucuronate interconversions: 3, 3
- Tetrahydrobiopterin metabolism: 3, 2
- Naphthalene degradation: 3, 1
- Inositol phosphate metabolism: 3, 1
- Tyrosine metabolism: 3, 4
- ROS detoxification: 3, 8
- Polycyclic aromatic hydrocarbon degradation: 2, 1
- Vitamin B6 metabolism: 2, 3
- Aminobenzoate degradation: 2, 2
- Methane metabolism: 2, 2
- Oxidative phosphorylation: 2, 5
- tRNA Charging: 2, 2
- Nitrogen metabolism: 2, 1
- Sulfur metabolism: 2, 4
- Benzoate degradation: 1, 1
- Miscellaneous: 1, 0
- Selenoamino acid metabolism: 1, 1
- Biosynthesis of siderophore group nonribosomal peptides: 1, 1
- Lipoate metabolism: 1, 2
- Others: 1, 1